A KEGG organism pathway
Organism: Rickettsia amblyommatis GAT-30V (Prokaryotes > Bacteria > Alphaproteobacteria > Rickettsia)
Projected from a reference pathway through KEGG orthologs, so not all of it need apply to this organism.

Reactions:
UDP-N-acetyl-alpha-D-glucosamine => UDP-N-acetyl-3-(1-carboxyvinyl)-D-glucosamine. Phosphoenolpyruvate + UDP-N-acetyl-alpha-D-glucosamine <=> UDP-N-acetyl-3-(1-carboxyvinyl)-D-glucosamine + Orthophosphate (R00660, EC 2.5.1.7). Catalysed by UDP-N-acetylglucosamine 1-carboxyvinyltransferase: MCE_04725.
UDP-N-acetyl-3-(1-carboxyvinyl)-D-glucosamine => UDP-N-acetylmuramate. UDP-N-acetylmuramate + NAD+ <=> UDP-N-acetyl-3-(1-carboxyvinyl)-D-glucosamine + NADH + H+ (R03191, EC 1.3.1.98). Catalysed by UDP-N-acetylmuramate dehydrogenase: murB (MCE_02365).
UDP-N-acetylmuramate => UDP-N-acetylmuramoyl-L-alanine. ATP + UDP-N-acetylmuramate + L-Alanine <=> ADP + Orthophosphate + UDP-N-acetylmuramoyl-L-alanine (R03193, EC 6.3.2.8). Catalysed by UDP-N-acetylmuramate--alanine ligase: murC (MCE_02360).
UDP-N-acetylmuramoyl-L-alanine => UDP-N-acetylmuramoyl-L-alanyl-D-glutamate. ATP + UDP-N-acetylmuramoyl-L-alanine + D-Glutamate <=> ADP + Orthophosphate + UDP-N-acetylmuramoyl-L-alanyl-D-glutamate (R02783, EC 6.3.2.9). Catalysed by UDP-N-acetylmuramoylalanine--D-glutamate ligase: murD (MCE_03705).
UDP-N-acetylmuramoyl-L-alanyl-gamma-D-glutamyl-L-lysine + D-Alanyl-D-alanine => UDPMurNAc(oyl-L-Ala-D-gamma-Glu-L-Lys-D-Ala-D-Ala). ATP + UDP-N-acetylmuramoyl-L-alanyl-gamma-D-glutamyl-L-lysine + D-Alanyl-D-alanine <=> ADP + Orthophosphate + UDPMurNAc(oyl-L-Ala-D-gamma-Glu-L-Lys-D-Ala-D-Ala) (R04573, EC 6.3.2.10). Catalysed by UDP-N-acetylmuramoyl-tripeptide--D-alanyl-D-alanine ligase: MCE_06080.
UDPMurNAc(oyl-L-Ala-D-gamma-Glu-L-Lys-D-Ala-D-Ala) + di-trans,poly-cis-Undecaprenyl phosphate => MurAc(oyl-L-Ala-D-gamma-Glu-L-Lys-D-Ala-D-Ala)-diphospho-undecaprenol. UDPMurNAc(oyl-L-Ala-D-gamma-Glu-L-Lys-D-Ala-D-Ala) + di-trans,poly-cis-Undecaprenyl phosphate <=> UMP + MurAc(oyl-L-Ala-D-gamma-Glu-L-Lys-D-Ala-D-Ala)-diphospho-undecaprenol (R05629, EC 2.7.8.13). Catalysed by phospho-N-acetylmuramoyl-pentapeptide-transferase: mraY (MCE_06075).
MurAc(oyl-L-Ala-D-gamma-Glu-L-Lys-D-Ala-D-Ala)-diphospho-undecaprenol => Undecaprenyl-diphospho-N-acetylmuramoyl-(N-acetylglucosamine)-L-alanyl-gamma-D-glutamyl-L-lysyl-D-alanyl-D-alanine. MurAc(oyl-L-Ala-D-gamma-Glu-L-Lys-D-Ala-D-Ala)-diphospho-undecaprenol + UDP-N-acetyl-alpha-D-glucosamine <=> Undecaprenyl-diphospho-N-acetylmuramoyl-(N-acetylglucosamine)-L-alanyl-gamma-D-glutamyl-L-lysyl-D-alanyl-D-alanine + UDP (R05662, EC 2.4.1.227). Catalysed by UDP-N-acetylglucosamine--N-acetylmuramyl-(pentapeptide) pyrophosphoryl-undecaprenol N-acetylglucosamine transferase: murG (MCE_03715).
UDP-N-acetylmuramoyl-L-alanyl-D-glutamate => UDP-N-acetylmuramoyl-L-alanyl-gamma-D-glutamyl-meso-2,6-diaminopimelate. ATP + UDP-N-acetylmuramoyl-L-alanyl-D-glutamate + meso-2,6-Diaminoheptanedioate <=> ADP + Orthophosphate + UDP-N-acetylmuramoyl-L-alanyl-gamma-D-glutamyl-meso-2,6-diaminopimelate (R02788, EC 6.3.2.13). Catalysed by UDP-N-acetylmuramoyl-L-alanyl-D-glutamate--2,6-diaminopimelate ligase: murE (MCE_06085).
UDP-N-acetylmuramoyl-L-alanyl-gamma-D-glutamyl-meso-2,6-diaminopimelate + D-Alanyl-D-alanine => UDP-N-acetylmuramoyl-L-alanyl-D-glutamyl-6-carboxy-L-lysyl-D-alanyl-D-alanine. ATP + UDP-N-acetylmuramoyl-L-alanyl-gamma-D-glutamyl-meso-2,6-diaminopimelate + D-Alanyl-D-alanine <=> ADP + Orthophosphate + UDP-N-acetylmuramoyl-L-alanyl-D-glutamyl-6-carboxy-L-lysyl-D-alanyl-D-alanine (R04617, EC 6.3.2.10). Catalysed by UDP-N-acetylmuramoyl-tripeptide--D-alanyl-D-alanine ligase: MCE_06080.
UDP-N-acetylmuramoyl-L-alanyl-D-glutamyl-6-carboxy-L-lysyl-D-alanyl-D-alanine + di-trans,poly-cis-Undecaprenyl phosphate => Undecaprenyl-diphospho-N-acetylmuramoyl-L-alanyl-D-glutamyl-meso-2,6-diaminopimeloyl-D-alanyl-D-alanine. UDP-N-acetylmuramoyl-L-alanyl-D-glutamyl-6-carboxy-L-lysyl-D-alanyl-D-alanine + di-trans,poly-cis-Undecaprenyl phosphate <=> UMP + Undecaprenyl-diphospho-N-acetylmuramoyl-L-alanyl-D-glutamyl-meso-2,6-diaminopimeloyl-D-alanyl-D-alanine (R05630, EC 2.7.8.13). Catalysed by phospho-N-acetylmuramoyl-pentapeptide-transferase: mraY.
Undecaprenyl-diphospho-N-acetylmuramoyl-L-alanyl-D-glutamyl-meso-2,6-diaminopimeloyl-D-alanyl-D-alanine => Undecaprenyl-diphospho-N-acetylmuramoyl-(N-acetylglucosamine)-L-alanyl-D-glutamyl-meso-2,6-diaminopimeloyl-D-alanyl-D-alanine. Undecaprenyl-diphospho-N-acetylmuramoyl-L-alanyl-D-glutamyl-meso-2,6-diaminopimeloyl-D-alanyl-D-alanine + UDP-N-acetyl-alpha-D-glucosamine <=> Undecaprenyl-diphospho-N-acetylmuramoyl-(N-acetylglucosamine)-L-alanyl-D-glutamyl-meso-2,6-diaminopimeloyl-D-alanyl-D-alanine + UDP (R05032, EC 2.4.1.227). Catalysed by UDP-N-acetylglucosamine--N-acetylmuramyl-(pentapeptide) pyrophosphoryl-undecaprenol N-acetylglucosamine transferase: murG.
UDP-N-acetyl-3-(1-carboxyvinyl)-D-glucosamine => UDP-N-acetylmuramate. UDP-N-acetylmuramate + NADP+ <=> UDP-N-acetyl-3-(1-carboxyvinyl)-D-glucosamine + NADPH + H+ (R03192, EC 1.3.1.98). Catalysed by UDP-N-acetylmuramate dehydrogenase: murB.
D-Alanine <=> D-Alanyl-D-alanine. ATP + 2 D-Alanine <=> ADP + Orthophosphate + D-Alanyl-D-alanine (R01150, EC 6.3.2.4). Catalysed by D-alanine-D-alanine ligase: ddl (MCE_02370).
trans,trans-Farnesyl diphosphate => di-trans,poly-cis-Undecaprenyl diphosphate. trans,trans-Farnesyl diphosphate + 8 Isopentenyl diphosphate <=> di-trans,poly-cis-Undecaprenyl diphosphate + 8 Diphosphate (R06447, EC 2.5.1.31). Catalysed by undecaprenyl diphosphate synthase: MCE_03840.

Other genes on the map:
MCE_04885: cell division protein FtsI (penicillin-binding protein 3) [K03587; EC 3.4.16.4]
MCE_03710: peptidoglycan glycosyltransferase [K03588; EC 2.4.99.28]
MCE_07825: penicillin-binding protein 1A [K05366; EC 2.4.99.28, 3.4.16.4]
MCE_01935: penicillin-binding protein 1C [K05367; EC 2.4.99.28]
MCE_04895: penicillin-binding protein 2 [K05515; EC 3.4.16.4]
MCE_02685: peptidoglycan glycosyltransferase [K05837; EC 2.4.99.28]
MCE_03590: serine-type D-Ala-D-Ala carboxypeptidase (penicillin-binding protein 5/6) [K07258; EC 3.4.16.4]

This pathway is Peptidoglycan biosynthesis - Rickettsia amblyommatis GAT-30V.
KEGG pathway ram00550
Class: Metabolism > Glycan biosynthesis and metabolism
